One subsystem of 243276.9 (emmamglass/PATHGENN), a genome-scale metabolic model of Treponema pallidum subsp. pallidum str. Nichols: 3 reactions and 1 gene.
The model file names no subsystems; reactions are grouped by the subsystem or pathway that their identifiers have in BiGG, VMH, KEGG or MetaCyc, so a group may be only a fragment of its pathway.
Gene identifiers with a prefix, such as tpu:TPADAL_0121, appear to be sequence matches in KEGG and can belong to other species.

reaction | equation | compartment | EC | gene rule | PMID
L-Lysine 2,3-aminomutase | L-Lysine ⇌ L-beta-Lysine | cytosol | 5.4.3.2 | tpu:TPADAL_0121 | -
L-2-Aminoadipate-6-Semialdehyde:Nad+ 6-Oxidoreductase | Allysine + H2O + NAD ⇌ L-2-Aminoadipate + NADH + 2 H+ | cytosol | - | - | -
L-2-Aminoadipate-6-semialdehyde:NADP+ 6-oxidoreductase | H2O + NADP + 2-Aminoadipate 6-semialdehyde ⇌ NADPH + 2 H+ + L-2-Aminoadipate | cytosol | 1.2.1.31 | - | -

Subsystem: Lysine degradation